Chloroalkane and chloroalkene degradation - Burkholderia pseudomallei K96243
KEGG pathway bps00625
Organism: Burkholderia pseudomallei K96243 (Prokaryotes > Bacteria > Betaproteobacteria > Burkholderia)
The steps and any description are KEGG's general ones. This genome's genes are matched to them by orthology.
Class: Metabolism > Xenobiotics biodegradation and metabolism

[Reactions]
Formaldehyde => Formate. Formaldehyde + NAD+ + H2O <=> Formate + NADH + H+ (R00604, EC 1.2.1.46). Catalysed by glutathione-independent formaldehyde dehydrogenase: fdhA (BPSS0545).
Chloroacetaldehyde => Chloroacetic acid. Chloroacetaldehyde + NAD+ + H2O <=> Chloroacetic acid + NADH + H+ (R05286, EC 1.2.1.3). Catalysed by aldehyde dehydrogenase (NAD+): BPSL1550, BPSL1020.
Chloroacetic acid => Glycolate. Chloroacetic acid + H2O <=> Glycolate + Hydrochloric acid (R05287, EC 3.8.1.2, 3.8.1.3). Catalysed by 2-haloacid dehalogenase: BPSS1869, BPSL2191, BPSL3068; haloacetate dehalogenase: BPSL0329.
trans-3-Chloro-2-propene-1-ol => trans-3-Chloroallyl aldehyde. trans-3-Chloro-2-propene-1-ol + NAD+ <=> trans-3-Chloroallyl aldehyde + NADH + H+ (R05233, EC 1.1.1.1). Catalysed by S-(hydroxymethyl)glutathione dehydrogenase / alcohol dehydrogenase: flhA (BPSL0820); alcohol dehydrogenase, propanol-preferring: adhA (BPSS1944), BPSS1918.
trans-3-Chloroallyl aldehyde => trans-3-Chloroacrylic acid. trans-3-Chloroallyl aldehyde + H2O <=> trans-3-Chloroacrylic acid + 2 H+ (R05237, EC 1.2.1.3). Catalysed by aldehyde dehydrogenase (NAD+): BPSL1550, BPSL1020.
cis-3-Chloro-2-propene-1-ol => cis-3-Chloroallyl aldehyde. cis-3-Chloro-2-propene-1-ol + NAD+ <=> cis-3-Chloroallyl aldehyde + NADH + H+ (R05234, EC 1.1.1.1). Catalysed by S-(hydroxymethyl)glutathione dehydrogenase / alcohol dehydrogenase: flhA; alcohol dehydrogenase, propanol-preferring: adhA, BPSS1918.
cis-3-Chloroallyl aldehyde => cis-3-Chloroacrylic acid. cis-3-Chloroallyl aldehyde + H2O <=> cis-3-Chloroacrylic acid + 2 H+ (R05238, EC 1.2.1.3). Catalysed by aldehyde dehydrogenase (NAD+): BPSL1550, BPSL1020.
